A KEGG organism pathway
Organism: Erwinia pyrifoliae Ep1/96 (Prokaryotes > Bacteria > Enterobacteria > Erwinia)
Genes are placed on KEGG's reference pathway by orthology. The organism may not use every step.

## Reaction sequence 1
(1) L-Valine <=> 3-Methyl-2-oxobutanoic acid. L-Valine + 2-Oxoglutarate <=> 3-Methyl-2-oxobutanoic acid + L-Glutamate (R01214, EC 2.6.1.42). Catalysed by branched-chain amino acid aminotransferase: ilvE (EpC_01720), EpC_14350.
(2) 3-Methyl-2-oxobutanoic acid => 2-Dehydropantoate. 5,10-Methylenetetrahydrofolate + 3-Methyl-2-oxobutanoic acid + H2O <=> Tetrahydrofolate + 2-Dehydropantoate (R01226, EC 2.1.2.11). Catalysed by 3-methyl-2-oxobutanoate hydroxymethyltransferase: panB (EpC_08410).
(3) 2-Dehydropantoate <=> (R)-Pantoate. (R)-Pantoate + NADP+ <=> 2-Dehydropantoate + NADPH + H+ (R02472, EC 1.1.1.169). Catalysed by 2-dehydropantoate 2-reductase: panE (EpC_26370).
(4) New starting compound: L-Aspartate => beta-Alanine. L-Aspartate <=> beta-Alanine + CO2 (R00489, EC 4.1.1.11). Catalysed by aspartate 1-decarboxylase: panD (EpC_08390).
(5) (R)-Pantoate + beta-Alanine => Pantothenate. ATP + (R)-Pantoate + beta-Alanine <=> AMP + Diphosphate + Pantothenate (R02473, EC 6.3.2.1). Catalysed by pantoate--beta-alanine ligase: panC (EpC_08400).

## Reaction sequence 2
(1) Pantothenate => D-4'-Phosphopantothenate. ATP + Pantothenate <=> ADP + D-4'-Phosphopantothenate (R03018, EC 2.7.1.33). Catalysed by type I pantothenate kinase: coaA (EpC_02400).
(2) D-4'-Phosphopantothenate => (R)-4'-Phosphopantothenoyl-L-cysteine. CTP + D-4'-Phosphopantothenate + L-Cysteine <=> CMP + Diphosphate + (R)-4'-Phosphopantothenoyl-L-cysteine (R04231, EC 6.3.2.5). Catalysed by phosphopantothenoylcysteine decarboxylase / phosphopantothenate---cysteine ligase: dfp (EpC_00770).
(3) (R)-4'-Phosphopantothenoyl-L-cysteine => Pantetheine 4'-phosphate. (R)-4'-Phosphopantothenoyl-L-cysteine <=> Pantetheine 4'-phosphate + CO2 (R03269, EC 4.1.1.36). Catalysed by phosphopantothenoylcysteine decarboxylase / phosphopantothenate---cysteine ligase: dfp.
(4) Pantetheine 4'-phosphate <=> Dephospho-CoA. ATP + Pantetheine 4'-phosphate <=> Diphosphate + Dephospho-CoA (R03035, EC 2.7.7.3). Catalysed by pantetheine-phosphate adenylyltransferase: coaD (EpC_00820).
(5) Dephospho-CoA => CoA. ATP + Dephospho-CoA <=> ADP + CoA (R00130, EC 2.7.1.24). Catalysed by dephospho-CoA kinase: coaE (EpC_07750).

## Further reactions
Pantetheine 4'-phosphate <=> Dephospho-CoA. Dephospho-CoA + H2O <=> Pantetheine 4'-phosphate + AMP (R03036, EC 3.6.1.9). Catalysed by nucleoside triphosphate diphosphatase: mazG (EpC_28410).
CoA + Apo-[acyl-carrier protein] => Acyl-carrier protein + Adenosine 3',5'-bisphosphate. CoA + Apo-[acyl-carrier protein] <=> Adenosine 3',5'-bisphosphate + Acyl-carrier protein (R01625, EC 2.7.8.7). Catalysed by holo-[acyl-carrier protein] synthase: acpS (EpC_10090); enterobactin synthetase component D / holo-[acyl-carrier protein] synthase: ngrA (EpC_13030).
Acyl-carrier protein => Pantetheine 4'-phosphate + Apo-[acyl-carrier protein]. Acyl-carrier protein + H2O <=> Pantetheine 4'-phosphate + Apo-[acyl-carrier protein] (R01623, EC 3.1.4.14). Catalysed by acyl carrier protein phosphodiesterase: acpH (EpC_26560).
Pyruvate => (S)-2-Acetolactate. (S)-2-Acetolactate + CO2 <=> 2 Pyruvate (R00226, EC 2.2.1.6). Catalysed by acetolactate synthase I/II/III large subunit: budB (EpC_00120), ilvG (EpC_01700), ilvI (EpC_07300); acetolactate synthase I/III small subunit: ilvH (EpC_07310); acetolactate synthase II small subunit: ilvM (EpC_01710).
(S)-2-Acetolactate => (R)-2,3-Dihydroxy-3-methylbutanoate. (R)-2,3-Dihydroxy-3-methylbutanoate + NADP+ <=> (S)-2-Acetolactate + NADPH + H+ (R04439, EC 1.1.1.86). Catalysed by ketol-acid reductoisomerase: ilvC (EpC_01760).
(R)-2,3-Dihydroxy-3-methylbutanoate => 3-Methyl-2-oxobutanoic acid. (R)-2,3-Dihydroxy-3-methylbutanoate <=> 3-Methyl-2-oxobutanoic acid + H2O (R04441, EC 4.2.1.9). Catalysed by dihydroxy-acid dehydratase: ilvD (EpC_01730).
Pantetheine => Pantetheine 4'-phosphate. ATP + Pantetheine <=> ADP + Pantetheine 4'-phosphate (R02971, EC 2.7.1.33). Catalysed by type I pantothenate kinase: coaA.
N-((R)-Pantothenoyl)-L-cysteine => (R)-4'-Phosphopantothenoyl-L-cysteine. ATP + N-((R)-Pantothenoyl)-L-cysteine <=> ADP + (R)-4'-Phosphopantothenoyl-L-cysteine (R04391, EC 2.7.1.33). Catalysed by type I pantothenate kinase: coaA.

The pathway described above: Pantothenate and CoA biosynthesis - Erwinia pyrifoliae Ep1/96
KEGG pathway epy00770
Class: Metabolism > Metabolism of cofactors and vitamins

## Modules complete in this genome
Valine/isoleucine biosynthesis, pyruvate => valine / 2-oxobutanoate => isoleucine (M00019)
Pantothenate biosynthesis, valine/L-aspartate => pantothenate (M00119)
Coenzyme A biosynthesis, pantothenate => CoA (M00120)
